A KEGG organism pathway
Organism: Alternaria dauci (Eukaryotes > Fungi > Ascomycetes > Dothideomycetes)
The steps and any description are KEGG's general ones. This genome's genes are matched to them by orthology.

Reaction sequence 1
1. Acetyl-[acyl-carrier protein] + Malonyl-[acyl-carrier protein] => Acetoacetyl-[acp]. Acetyl-[acyl-carrier protein] + Malonyl-[acyl-carrier protein] <=> Acetoacetyl-[acp] + CO2 + Acyl-carrier protein (R04355, EC 2.3.1.179, 2.3.1.86). Catalysed by fatty acid synthase subunit alpha, fungi type: ACET3X_001134 (96081456); 3-oxoacyl-[acyl-carrier-protein] synthase II: ACET3X_005247 (96085569).
2. Acetoacetyl-[acp] => (3R)-3-Hydroxybutanoyl-[acyl-carrier protein]. (3R)-3-Hydroxybutanoyl-[acyl-carrier protein] + NADP+ <=> Acetoacetyl-[acp] + NADPH + H+ (R04533, EC 1.1.1.100, 2.3.1.86). Catalysed by 3-oxoacyl-[acyl-carrier protein] reductase: ACET3X_000506 (96080828), ACET3X_002435 (96082757), ACET3X_002630 (96082952), ACET3X_006356 (96086678); fatty acid synthase subunit alpha, fungi type: ACET3X_001134.
3. (3R)-3-Hydroxybutanoyl-[acyl-carrier protein] => But-2-enoyl-[acyl-carrier protein]. (3R)-3-Hydroxybutanoyl-[acyl-carrier protein] <=> But-2-enoyl-[acyl-carrier protein] + H2O (R04428, EC 2.3.1.86). Catalysed by fatty acid synthase subunit beta, fungi type: ACET3X_001133 (96081455).
4. But-2-enoyl-[acyl-carrier protein] => Butyryl-[acp]. Butyryl-[acp] + NADP+ <=> But-2-enoyl-[acyl-carrier protein] + NADPH + H+ (R04430, EC 2.3.1.86, 1.3.1.-). Catalysed by fatty acid synthase subunit beta, fungi type: ACET3X_001133; mitochondrial enoyl-[acyl-carrier protein] reductase / trans-2-enoyl-CoA reductase: ACET3X_000760 (96081082).
5. Butyryl-[acp] + Malonyl-[acyl-carrier protein] => 3-Oxohexanoyl-[acp]. Butyryl-[acp] + Malonyl-[acyl-carrier protein] <=> 3-Oxohexanoyl-[acp] + CO2 + Acyl-carrier protein (R04952, EC 2.3.1.179, 2.3.1.86). Catalysed by fatty acid synthase subunit alpha, fungi type: ACET3X_001134; 3-oxoacyl-[acyl-carrier-protein] synthase II: ACET3X_005247.
6. 3-Oxohexanoyl-[acp] => (3R)-3-Hydroxyhexanoyl-[acyl-carrier protein]. (3R)-3-Hydroxyhexanoyl-[acyl-carrier protein] + NADP+ <=> 3-Oxohexanoyl-[acp] + NADPH + H+ (R04953, EC 1.1.1.100, 2.3.1.86). Catalysed by 3-oxoacyl-[acyl-carrier protein] reductase: ACET3X_000506, ACET3X_002435, ACET3X_002630, ACET3X_006356; fatty acid synthase subunit alpha, fungi type: ACET3X_001134.
7. (3R)-3-Hydroxyhexanoyl-[acyl-carrier protein] => trans-Hex-2-enoyl-[acp]. (3R)-3-Hydroxyhexanoyl-[acyl-carrier protein] <=> trans-Hex-2-enoyl-[acp] + H2O (R04954, EC 2.3.1.86). Catalysed by fatty acid synthase subunit beta, fungi type: ACET3X_001133.
8. trans-Hex-2-enoyl-[acp] => Hexanoyl-[acp]. Hexanoyl-[acp] + NADP+ <=> trans-Hex-2-enoyl-[acp] + NADPH + H+ (R04956, EC 2.3.1.86, 1.3.1.-). Catalysed by fatty acid synthase subunit beta, fungi type: ACET3X_001133; mitochondrial enoyl-[acyl-carrier protein] reductase / trans-2-enoyl-CoA reductase: ACET3X_000760.
9. Hexanoyl-[acp] + Malonyl-[acyl-carrier protein] => 3-Oxooctanoyl-[acp]. Hexanoyl-[acp] + Malonyl-[acyl-carrier protein] <=> 3-Oxooctanoyl-[acp] + CO2 + Acyl-carrier protein (R04957, EC 2.3.1.179, 2.3.1.86). Catalysed by fatty acid synthase subunit alpha, fungi type: ACET3X_001134; 3-oxoacyl-[acyl-carrier-protein] synthase II: ACET3X_005247.
10. 3-Oxooctanoyl-[acp] => (3R)-3-Hydroxyoctanoyl-[acyl-carrier protein]. (3R)-3-Hydroxyoctanoyl-[acyl-carrier protein] + NADP+ <=> 3-Oxooctanoyl-[acp] + NADPH + H+ (R04536, EC 1.1.1.100, 2.3.1.86). Catalysed by 3-oxoacyl-[acyl-carrier protein] reductase: ACET3X_000506, ACET3X_002435, ACET3X_002630, ACET3X_006356; fatty acid synthase subunit alpha, fungi type: ACET3X_001134.
11. (3R)-3-Hydroxyoctanoyl-[acyl-carrier protein] => trans-Oct-2-enoyl-[acp]. (3R)-3-Hydroxyoctanoyl-[acyl-carrier protein] <=> trans-Oct-2-enoyl-[acp] + H2O (R04537, EC 2.3.1.86). Catalysed by fatty acid synthase subunit beta, fungi type: ACET3X_001133.
12. trans-Oct-2-enoyl-[acp] => Octanoyl-[acp]. Octanoyl-[acp] + NADP+ <=> trans-Oct-2-enoyl-[acp] + NADPH + H+ (R04959, EC 2.3.1.86, 1.3.1.-). Catalysed by fatty acid synthase subunit beta, fungi type: ACET3X_001133; mitochondrial enoyl-[acyl-carrier protein] reductase / trans-2-enoyl-CoA reductase: ACET3X_000760.
13. Octanoyl-[acp] + Malonyl-[acyl-carrier protein] => 3-Oxodecanoyl-[acp]. Octanoyl-[acp] + Malonyl-[acyl-carrier protein] <=> 3-Oxodecanoyl-[acp] + CO2 + Acyl-carrier protein (R04960, EC 2.3.1.179, 2.3.1.86). Catalysed by fatty acid synthase subunit alpha, fungi type: ACET3X_001134; 3-oxoacyl-[acyl-carrier-protein] synthase II: ACET3X_005247.
14. 3-Oxodecanoyl-[acp] => (3R)-3-Hydroxydecanoyl-[acyl-carrier protein]. (3R)-3-Hydroxydecanoyl-[acyl-carrier protein] + NADP+ <=> 3-Oxodecanoyl-[acp] + NADPH (R04534, EC 1.1.1.100, 2.3.1.86). Catalysed by 3-oxoacyl-[acyl-carrier protein] reductase: ACET3X_000506, ACET3X_002435, ACET3X_002630, ACET3X_006356; fatty acid synthase subunit alpha, fungi type: ACET3X_001134.
15. (3R)-3-Hydroxydecanoyl-[acyl-carrier protein] => trans-Dec-2-enoyl-[acp]. (3R)-3-Hydroxydecanoyl-[acyl-carrier protein] <=> trans-Dec-2-enoyl-[acp] + H2O (R04535, EC 2.3.1.86). Catalysed by fatty acid synthase subunit beta, fungi type: ACET3X_001133.
16. trans-Dec-2-enoyl-[acp] => Decanoyl-[acp]. Decanoyl-[acp] + NADP+ <=> trans-Dec-2-enoyl-[acp] + NADPH + H+ (R04962, EC 2.3.1.86, 1.3.1.-). Catalysed by fatty acid synthase subunit beta, fungi type: ACET3X_001133; mitochondrial enoyl-[acyl-carrier protein] reductase / trans-2-enoyl-CoA reductase: ACET3X_000760.
17. Decanoyl-[acp] + Malonyl-[acyl-carrier protein] => 3-Oxododecanoyl-[acp]. Decanoyl-[acp] + Malonyl-[acyl-carrier protein] <=> 3-Oxododecanoyl-[acp] + CO2 + Acyl-carrier protein (R04963, EC 2.3.1.179, 2.3.1.86). Catalysed by fatty acid synthase subunit alpha, fungi type: ACET3X_001134; 3-oxoacyl-[acyl-carrier-protein] synthase II: ACET3X_005247.
18. 3-Oxododecanoyl-[acp] => (3R)-3-Hydroxydodecanoyl-[acyl-carrier protein]. (3R)-3-Hydroxydodecanoyl-[acyl-carrier protein] + NADP+ <=> 3-Oxododecanoyl-[acp] + NADPH + H+ (R04964, EC 1.1.1.100, 2.3.1.86). Catalysed by 3-oxoacyl-[acyl-carrier protein] reductase: ACET3X_000506, ACET3X_002435, ACET3X_002630, ACET3X_006356; fatty acid synthase subunit alpha, fungi type: ACET3X_001134.
19. (3R)-3-Hydroxydodecanoyl-[acyl-carrier protein] => trans-Dodec-2-enoyl-[acp]. (3R)-3-Hydroxydodecanoyl-[acyl-carrier protein] <=> trans-Dodec-2-enoyl-[acp] + H2O (R04965, EC 2.3.1.86). Catalysed by fatty acid synthase subunit beta, fungi type: ACET3X_001133.
20. trans-Dodec-2-enoyl-[acp] => Dodecanoyl-[acyl-carrier protein]. Dodecanoyl-[acyl-carrier protein] + NADP+ <=> trans-Dodec-2-enoyl-[acp] + NADPH + H+ (R04725, EC 2.3.1.86, 1.3.1.-). Catalysed by fatty acid synthase subunit beta, fungi type: ACET3X_001133; mitochondrial enoyl-[acyl-carrier protein] reductase / trans-2-enoyl-CoA reductase: ACET3X_000760.
21. Dodecanoyl-[acyl-carrier protein] + Malonyl-[acyl-carrier protein] => 3-Oxotetradecanoyl-[acp]. Dodecanoyl-[acyl-carrier protein] + Malonyl-[acyl-carrier protein] <=> 3-Oxotetradecanoyl-[acp] + CO2 + Acyl-carrier protein (R04726, EC 2.3.1.179, 2.3.1.86). Catalysed by fatty acid synthase subunit alpha, fungi type: ACET3X_001134; 3-oxoacyl-[acyl-carrier-protein] synthase II: ACET3X_005247.
22. 3-Oxotetradecanoyl-[acp] => (3R)-3-Hydroxytetradecanoyl-[acyl-carrier protein]. (3R)-3-Hydroxytetradecanoyl-[acyl-carrier protein] + NADP+ <=> 3-Oxotetradecanoyl-[acp] + NADPH + H+ (R04566, EC 1.1.1.100, 2.3.1.86). Catalysed by 3-oxoacyl-[acyl-carrier protein] reductase: ACET3X_000506, ACET3X_002435, ACET3X_002630, ACET3X_006356; fatty acid synthase subunit alpha, fungi type: ACET3X_001134.
23. (3R)-3-Hydroxytetradecanoyl-[acyl-carrier protein] => trans-Tetradec-2-enoyl-[acp]. (3R)-3-Hydroxytetradecanoyl-[acyl-carrier protein] <=> trans-Tetradec-2-enoyl-[acp] + H2O (R04568, EC 2.3.1.86). Catalysed by fatty acid synthase subunit beta, fungi type: ACET3X_001133.
24. trans-Tetradec-2-enoyl-[acp] => Tetradecanoyl-[acp]. Tetradecanoyl-[acp] + NADP+ <=> trans-Tetradec-2-enoyl-[acp] + NADPH + H+ (R04967, EC 2.3.1.86, 1.3.1.-). Catalysed by fatty acid synthase subunit beta, fungi type: ACET3X_001133; mitochondrial enoyl-[acyl-carrier protein] reductase / trans-2-enoyl-CoA reductase: ACET3X_000760.
25. Tetradecanoyl-[acp] + Malonyl-[acyl-carrier protein] => 3-Oxohexadecanoyl-[acp]. Tetradecanoyl-[acp] + Malonyl-[acyl-carrier protein] <=> 3-Oxohexadecanoyl-[acp] + CO2 + Acyl-carrier protein (R04968, EC 2.3.1.179, 2.3.1.86). Catalysed by fatty acid synthase subunit alpha, fungi type: ACET3X_001134; 3-oxoacyl-[acyl-carrier-protein] synthase II: ACET3X_005247.
26. 3-Oxohexadecanoyl-[acp] => (3R)-3-Hydroxypalmitoyl-[acyl-carrier protein]. (3R)-3-Hydroxypalmitoyl-[acyl-carrier protein] + NADP+ <=> 3-Oxohexadecanoyl-[acp] + NADPH + H+ (R04543, EC 1.1.1.100, 2.3.1.86). Catalysed by 3-oxoacyl-[acyl-carrier protein] reductase: ACET3X_000506, ACET3X_002435, ACET3X_002630, ACET3X_006356; fatty acid synthase subunit alpha, fungi type: ACET3X_001134.
27. (3R)-3-Hydroxypalmitoyl-[acyl-carrier protein] => trans-Hexadec-2-enoyl-[acp]. (3R)-3-Hydroxypalmitoyl-[acyl-carrier protein] <=> trans-Hexadec-2-enoyl-[acp] + H2O (R04544, EC 2.3.1.86). Catalysed by fatty acid synthase subunit beta, fungi type: ACET3X_001133.
28. trans-Hexadec-2-enoyl-[acp] => Hexadecanoyl-[acp]. Hexadecanoyl-[acp] + NADP+ <=> trans-Hexadec-2-enoyl-[acp] + NADPH + H+ (R04970, EC 2.3.1.86, 1.3.1.-). Catalysed by fatty acid synthase subunit beta, fungi type: ACET3X_001133; mitochondrial enoyl-[acyl-carrier protein] reductase / trans-2-enoyl-CoA reductase: ACET3X_000760.

Reaction sequence 2
1. Acetyl-CoA => Malonyl-CoA. ATP + Acetyl-CoA + HCO3- <=> ADP + Orthophosphate + Malonyl-CoA (R00742, EC 6.4.1.2). Catalysed by acetyl-CoA carboxylase / biotin carboxylase 1: ACET3X_007550 (96087872).
2. Malonyl-CoA => Malonyl-[acyl-carrier protein]. Malonyl-CoA + Acyl-carrier protein <=> CoA + Malonyl-[acyl-carrier protein] (R01626, EC 2.3.1.39, 2.3.1.86). Catalysed by [acyl-carrier-protein] S-malonyltransferase: ACET3X_003849 (96084171); fatty acid synthase subunit beta, fungi type: ACET3X_001133.
3. From the substrate of step 1: Acetyl-CoA => Acetyl-[acyl-carrier protein]. Acetyl-CoA + Acyl-carrier protein <=> CoA + Acetyl-[acyl-carrier protein] (R01624, EC 2.3.1.86). Catalysed by fatty acid synthase subunit beta, fungi type: ACET3X_001133.
4. Acetyl-[acyl-carrier protein] + Malonyl-[acyl-carrier protein] => Acetoacetyl-[acp]. Reaction R04355 (ACET3X_001134, ACET3X_005247), as in step 1 of reaction sequence 1.

Reaction sequence 3 (genes listed for only part of it)
1. Palmitoyl-CoA => trans-Hexadec-2-enoyl-CoA. Palmitoyl-CoA + FAD <=> trans-Hexadec-2-enoyl-CoA + FADH2 (R01279, EC 1.3.3.6, 1.3.8.7). Catalysed by acyl-CoA oxidase: ACET3X_001546 (96081868), ACET3X_003722 (96084044), ACET3X_004128 (96084450); acyl-CoA dehydrogenase: ACET3X_002233 (96082555), ACET3X_008741 (96089063).
2. trans-Hexadec-2-enoyl-CoA <=> (S)-3-Hydroxyhexadecanoyl-CoA. (S)-3-Hydroxyhexadecanoyl-CoA <=> trans-Hexadec-2-enoyl-CoA + H2O (R04738, EC 4.2.1.17). Catalysed by enoyl-CoA hydratase: ACET3X_000060 (96080382).
3. (S)-3-Hydroxyhexadecanoyl-CoA <=> 3-Oxopalmitoyl-CoA. Reaction R04737. No gene is listed for this step.
4. 3-Oxopalmitoyl-CoA <=> Tetradecanoyl-CoA + Acetyl-CoA. Tetradecanoyl-CoA + Acetyl-CoA <=> CoA + 3-Oxopalmitoyl-CoA (R03991, EC 2.3.1.16). Catalysed by acetyl-CoA acyltransferase 1: ACET3X_000037 (96080359), ACET3X_001739 (96082061), ACET3X_006186 (96086508), ACET3X_007036 (96087358).
5. Tetradecanoyl-CoA => trans-Tetradec-2-enoyl-CoA. Tetradecanoyl-CoA + FAD <=> trans-Tetradec-2-enoyl-CoA + FADH2 (R03990, EC 1.3.3.6, 1.3.8.7). Catalysed by acyl-CoA oxidase: ACET3X_001546, ACET3X_003722, ACET3X_004128; acyl-CoA dehydrogenase: ACET3X_002233, ACET3X_008741.
6. trans-Tetradec-2-enoyl-CoA <=> (S)-3-Hydroxytetradecanoyl-CoA. (S)-3-Hydroxytetradecanoyl-CoA <=> trans-Tetradec-2-enoyl-CoA + H2O (R04740, EC 4.2.1.17). Catalysed by enoyl-CoA hydratase: ACET3X_000060.
7. (S)-3-Hydroxytetradecanoyl-CoA <=> 3-Oxotetradecanoyl-CoA. Reaction R04739. No gene is listed for this step.
8. 3-Oxotetradecanoyl-CoA <=> Lauroyl-CoA + Acetyl-CoA. Lauroyl-CoA + Acetyl-CoA <=> CoA + 3-Oxotetradecanoyl-CoA (R03858, EC 2.3.1.16). Catalysed by acetyl-CoA acyltransferase 1: ACET3X_000037, ACET3X_001739, ACET3X_006186, ACET3X_007036.
9. Lauroyl-CoA => 2-trans-Dodecenoyl-CoA. Lauroyl-CoA + FAD <=> 2-trans-Dodecenoyl-CoA + FADH2 (R03857, EC 1.3.3.6, 1.3.8.7). Catalysed by acyl-CoA oxidase: ACET3X_001546, ACET3X_003722, ACET3X_004128; acyl-CoA dehydrogenase: ACET3X_002233, ACET3X_008741.
10. 2-trans-Dodecenoyl-CoA <=> (S)-3-Hydroxydodecanoyl-CoA. (S)-3-Hydroxydodecanoyl-CoA <=> 2-trans-Dodecenoyl-CoA + H2O (R04170, EC 4.2.1.17). Catalysed by enoyl-CoA hydratase: ACET3X_000060.
11. (S)-3-Hydroxydodecanoyl-CoA <=> 3-Oxododecanoyl-CoA. Reaction R04741. No gene is listed for this step.
12. 3-Oxododecanoyl-CoA <=> Decanoyl-CoA + Acetyl-CoA. Decanoyl-CoA + Acetyl-CoA <=> CoA + 3-Oxododecanoyl-CoA (R04742, EC 2.3.1.16). Catalysed by acetyl-CoA acyltransferase 1: ACET3X_000037, ACET3X_001739, ACET3X_006186, ACET3X_007036.
13. Decanoyl-CoA => trans-Dec-2-enoyl-CoA. Decanoyl-CoA + FAD <=> trans-Dec-2-enoyl-CoA + FADH2 (R04754, EC 1.3.3.6, 1.3.8.7). Catalysed by acyl-CoA oxidase: ACET3X_001546, ACET3X_003722, ACET3X_004128; acyl-CoA dehydrogenase: ACET3X_002233, ACET3X_008741.
14. trans-Dec-2-enoyl-CoA <=> (S)-Hydroxydecanoyl-CoA. (S)-Hydroxydecanoyl-CoA <=> trans-Dec-2-enoyl-CoA + H2O (R04744, EC 4.2.1.17). Catalysed by enoyl-CoA hydratase: ACET3X_000060.
15. (S)-Hydroxydecanoyl-CoA <=> 3-Oxodecanoyl-CoA. Reaction R04743. No gene is listed for this step.
16. 3-Oxodecanoyl-CoA <=> Octanoyl-CoA + Acetyl-CoA. Octanoyl-CoA + Acetyl-CoA <=> CoA + 3-Oxodecanoyl-CoA (R03778, EC 2.3.1.16). Catalysed by acetyl-CoA acyltransferase 1: ACET3X_000037, ACET3X_001739, ACET3X_006186, ACET3X_007036.
17. Octanoyl-CoA => trans-Oct-2-enoyl-CoA. Octanoyl-CoA + FAD <=> trans-Oct-2-enoyl-CoA + FADH2 (R03777, EC 1.3.3.6, 1.3.8.7). Catalysed by acyl-CoA oxidase: ACET3X_001546, ACET3X_003722, ACET3X_004128; acyl-CoA dehydrogenase: ACET3X_002233, ACET3X_008741.
18. trans-Oct-2-enoyl-CoA <=> (S)-3-Hydroxyoctanoyl-CoA. (S)-3-Hydroxyoctanoyl-CoA <=> trans-Oct-2-enoyl-CoA + H2O (R04746, EC 4.2.1.17). Catalysed by enoyl-CoA hydratase: ACET3X_000060.
19. (S)-3-Hydroxyoctanoyl-CoA <=> 3-Oxooctanoyl-CoA. Reaction R04745. No gene is listed for this step.
20. 3-Oxooctanoyl-CoA <=> Hexanoyl-CoA + Acetyl-CoA. Hexanoyl-CoA + Acetyl-CoA <=> CoA + 3-Oxooctanoyl-CoA (R04747, EC 2.3.1.16). Catalysed by acetyl-CoA acyltransferase 1: ACET3X_000037, ACET3X_001739, ACET3X_006186, ACET3X_007036.
21. Hexanoyl-CoA => trans-Hex-2-enoyl-CoA. Hexanoyl-CoA + FAD <=> trans-Hex-2-enoyl-CoA + FADH2 (R04751, EC 1.3.3.6, 1.3.8.5, 1.3.8.7). Catalysed by acyl-CoA oxidase: ACET3X_001546, ACET3X_003722, ACET3X_004128; acyl-CoA dehydrogenase: ACET3X_002233, ACET3X_008741; short-chain 2-methylacyl-CoA dehydrogenase: ACET3X_006994 (96087316).
22. trans-Hex-2-enoyl-CoA <=> (S)-Hydroxyhexanoyl-CoA. (S)-Hydroxyhexanoyl-CoA <=> trans-Hex-2-enoyl-CoA + H2O (R04749, EC 4.2.1.17). Catalysed by enoyl-CoA hydratase: ACET3X_000060.
23. (S)-Hydroxyhexanoyl-CoA <=> 3-Oxohexanoyl-CoA. Reaction R04748. No gene is listed for this step.
24. 3-Oxohexanoyl-CoA <=> Butanoyl-CoA + Acetyl-CoA. Acetyl-CoA + Butanoyl-CoA <=> CoA + 3-Oxohexanoyl-CoA (R01177, EC 2.3.1.16, 2.3.1.9). Catalysed by acetyl-CoA C-acetyltransferase: ACET3X_001952 (96082274), ACET3X_006619 (96086941); acetyl-CoA acyltransferase 1: ACET3X_000037, ACET3X_001739, ACET3X_006186, ACET3X_007036.
25. Butanoyl-CoA <=> Crotonoyl-CoA. Butanoyl-CoA + FAD <=> FADH2 + Crotonoyl-CoA (R01175, EC 1.3.3.6, 1.3.8.7). Catalysed by acyl-CoA oxidase: ACET3X_001546, ACET3X_003722, ACET3X_004128; acyl-CoA dehydrogenase: ACET3X_002233, ACET3X_008741; short-chain 2-methylacyl-CoA dehydrogenase: ACET3X_006994.
26. Crotonoyl-CoA <=> (S)-3-Hydroxybutanoyl-CoA. (S)-3-Hydroxybutanoyl-CoA <=> Crotonoyl-CoA + H2O (R03026, EC 4.2.1.17). Catalysed by enoyl-CoA hydratase: ACET3X_000060.
27. (S)-3-Hydroxybutanoyl-CoA <=> Acetoacetyl-CoA. Reaction R01975. No gene is listed for this step.
28. Acetoacetyl-CoA <=> Acetyl-CoA. 2 Acetyl-CoA <=> CoA + Acetoacetyl-CoA (R00238, EC 2.3.1.16, 2.3.1.9). Catalysed by acetyl-CoA C-acetyltransferase: ACET3X_001952, ACET3X_006619; acetyl-CoA acyltransferase 1: ACET3X_000037, ACET3X_001739, ACET3X_006186, ACET3X_007036.

Reaction sequence 4 (genes listed for only part of it)
1. (6Z,9Z,12Z,15Z,18Z,21Z)-Tetracosahexaenoyl-CoA => (2E,6Z,9Z,12Z,15Z,18Z,21Z)-Tetracosaheptaenoyl-CoA. (6Z,9Z,12Z,15Z,18Z,21Z)-Tetracosahexaenoyl-CoA + Oxygen <=> (2E,6Z,9Z,12Z,15Z,18Z,21Z)-Tetracosaheptaenoyl-CoA + Hydrogen peroxide (R07934, EC 1.3.3.6). Catalysed by acyl-CoA oxidase: ACET3X_001546, ACET3X_003722, ACET3X_004128.
2. (2E,6Z,9Z,12Z,15Z,18Z,21Z)-Tetracosaheptaenoyl-CoA => (3R,6Z,9Z,12Z,15Z,18Z,21Z)-3-Hydroxytetracosahexaenoyl-CoA. Reaction R07935. No gene is listed for this step.
3. (3R,6Z,9Z,12Z,15Z,18Z,21Z)-3-Hydroxytetracosahexaenoyl-CoA => (6Z,9Z,12Z,15Z,18Z,21Z)-3-Oxotetracosahexaenoyl-CoA. Reaction R07936. No gene is listed for this step.
4. (6Z,9Z,12Z,15Z,18Z,21Z)-3-Oxotetracosahexaenoyl-CoA => (4Z,7Z,10Z,13Z,16Z,19Z)-Docosahexaenoyl-CoA. (4Z,7Z,10Z,13Z,16Z,19Z)-Docosahexaenoyl-CoA + Acetyl-CoA <=> CoA + (6Z,9Z,12Z,15Z,18Z,21Z)-3-Oxotetracosahexaenoyl-CoA (R07937, EC 2.3.1.16, 2.3.1.176). Catalysed by acetyl-CoA acyltransferase 1: ACET3X_000037, ACET3X_001739, ACET3X_006186, ACET3X_007036; sterol carrier protein 2: ACET3X_001571 (96081893), ACET3X_004024 (96084346).
5. New starting compound: (6Z,9Z,12Z,15Z,18Z)-Tetracosapentaenoyl-CoA => (2E,6Z,9Z,12Z,15Z,18Z)-Tetracosahexaenoyl-CoA. (6Z,9Z,12Z,15Z,18Z)-Tetracosapentaenoyl-CoA + Oxygen <=> (2E,6Z,9Z,12Z,15Z,18Z)-Tetracosahexaenoyl-CoA + Hydrogen peroxide (R07950, EC 1.3.3.6). Catalysed by acyl-CoA oxidase: ACET3X_001546, ACET3X_003722, ACET3X_004128.
6. (2E,6Z,9Z,12Z,15Z,18Z)-Tetracosahexaenoyl-CoA => (3R,6Z,9Z,12Z,15Z,18Z)-3-Hydroxytetracosapentaenoyl-CoA. Reaction R07951. No gene is listed for this step.
7. (3R,6Z,9Z,12Z,15Z,18Z)-3-Hydroxytetracosapentaenoyl-CoA => (6Z,9Z,12Z,15Z,18Z)-3-Oxotetracosapentaenoyl-CoA. Reaction R07952. No gene is listed for this step.
8. (6Z,9Z,12Z,15Z,18Z)-3-Oxotetracosapentaenoyl-CoA => (4Z,7Z,10Z,13Z,16Z)-Docosapentaenoyl-CoA. (4Z,7Z,10Z,13Z,16Z)-Docosapentaenoyl-CoA + Acetyl-CoA <=> CoA + (6Z,9Z,12Z,15Z,18Z)-3-Oxotetracosapentaenoyl-CoA (R07953, EC 2.3.1.16, 2.3.1.176). Catalysed by acetyl-CoA acyltransferase 1: ACET3X_000037, ACET3X_001739, ACET3X_006186, ACET3X_007036; sterol carrier protein 2: ACET3X_001571, ACET3X_004024.

Further reactions
trans-Hex-2-enoyl-CoA => Hexanoyl-CoA. trans-Hex-2-enoyl-CoA + NADPH + H+ <=> Hexanoyl-CoA + NADP+ (R06985, EC 1.3.1.38). Catalysed by mitochondrial enoyl-[acyl-carrier protein] reductase / trans-2-enoyl-CoA reductase: ACET3X_000760.
trans-Oct-2-enoyl-CoA => Octanoyl-CoA. Octanoyl-CoA + NADP+ <=> trans-Oct-2-enoyl-CoA + NADPH + H+ (R03776, EC 1.3.1.38). Catalysed by mitochondrial enoyl-[acyl-carrier protein] reductase / trans-2-enoyl-CoA reductase: ACET3X_000760.
trans-Dec-2-enoyl-CoA => Decanoyl-CoA. Decanoyl-CoA + NADP+ <=> trans-Dec-2-enoyl-CoA + NADPH + H+ (R04753, EC 1.3.1.38). Catalysed by mitochondrial enoyl-[acyl-carrier protein] reductase / trans-2-enoyl-CoA reductase: ACET3X_000760.
2-trans-Dodecenoyl-CoA => Lauroyl-CoA. Lauroyl-CoA + NADP+ <=> 2-trans-Dodecenoyl-CoA + NADPH + H+ (R03856, EC 1.3.1.38). Catalysed by mitochondrial enoyl-[acyl-carrier protein] reductase / trans-2-enoyl-CoA reductase: ACET3X_000760.
trans-Tetradec-2-enoyl-CoA => Tetradecanoyl-CoA. Tetradecanoyl-CoA + NADP+ <=> trans-Tetradec-2-enoyl-CoA + NADPH + H+ (R03989, EC 1.3.1.38). Catalysed by mitochondrial enoyl-[acyl-carrier protein] reductase / trans-2-enoyl-CoA reductase: ACET3X_000760.
trans-Hexadec-2-enoyl-CoA => Palmitoyl-CoA. Palmitoyl-CoA + NADP+ <=> trans-Hexadec-2-enoyl-CoA + NADPH + H+ (R01278, EC 1.3.1.38). Catalysed by mitochondrial enoyl-[acyl-carrier protein] reductase / trans-2-enoyl-CoA reductase: ACET3X_000760.
Hexadecanoic acid => Palmitoyl-CoA. ATP + Hexadecanoic acid + CoA <=> AMP + Palmitoyl-CoA + Diphosphate (R01280, EC 6.2.1.3). Catalysed by long-chain-fatty-acid---CoA ligase: ACET3X_000848 (96081170), ACET3X_006005 (96086327).
Hexadecanoyl-[acp] => 3-Oxostearoyl-[acp]. Hexadecanoyl-[acp] + Malonyl-[acyl-carrier protein] <=> 3-Oxostearoyl-[acp] + Acyl-carrier protein + CO2 (R07762, EC 2.3.1.179, 2.3.1.199). Catalysed by 3-oxoacyl-[acyl-carrier-protein] synthase II: ACET3X_005247; fatty acid elongase 3: ACET3X_003175 (96083497).
3-Oxostearoyl-[acp] => (3R)-3-Hydroxyoctadecanoyl-[acyl-carrier protein]. 3-Oxostearoyl-[acp] + NADPH + H+ <=> (3R)-3-Hydroxyoctadecanoyl-[acyl-carrier protein] + NADP+ (R07763, EC 1.1.1.100). Catalysed by 3-oxoacyl-[acyl-carrier protein] reductase: ACET3X_000506, ACET3X_002435, ACET3X_002630, ACET3X_006356.
Hexadecanoyl-[acp] => Palmitoyl-CoA. Hexadecanoyl-[acp] + CoA <=> Palmitoyl-CoA + Acyl-carrier protein (R10700, EC 2.3.1.86). Catalysed by fatty acid synthase subunit beta, fungi type: ACET3X_001133.
Palmitoyl-CoA => Hexadecanoic acid. Palmitoyl-CoA + H2O <=> CoA + Hexadecanoic acid (R01274, EC 3.1.2.22). Catalysed by palmitoyl-protein thioesterase: ACET3X_005854 (96086176).
Palmitoyl-CoA => 3-Oxostearoyl-CoA. Malonyl-CoA + Palmitoyl-CoA <=> 3-Oxostearoyl-CoA + CoA + CO2 (R07758, EC 2.3.1.199). Catalysed by fatty acid elongase 3: ACET3X_003175.
3-Oxostearoyl-CoA => 3-Hydroxyoctadecanoyl-CoA. 3-Oxostearoyl-CoA + NADPH + H+ <=> 3-Hydroxyoctadecanoyl-CoA + NADP+ (R07759, EC 1.1.1.330). Catalysed by 17beta-estradiol 17-dehydrogenase / very-long-chain 3-oxoacyl-CoA reductase: ACET3X_000849 (96081171).
Links Stearoyl-CoA and Oleoyl-CoA. Stearoyl-CoA + 2 Ferrocytochrome b5 + Oxygen + 2 H+ <=> Oleoyl-CoA + 2 Ferricytochrome b5 + 2 H2O (R02222, EC 1.14.19.1). Catalysed by stearoyl-CoA desaturase (Delta-9 desaturase): ACET3X_000845 (96081167).
Links Oleoyl-CoA and Linoleoyl-CoA. Oleoyl-CoA + 2 Ferrocytochrome b5 + Oxygen + 2 H+ <=> Linoleoyl-CoA + 2 Ferricytochrome b5 + 2 H2O (R11043, EC 1.14.19.6). Catalysed by omega-6 fatty acid desaturase / acyl-lipid omega-6 desaturase (Delta-12 desaturase): ACET3X_006089 (96086411).
Linoleoyl-CoA => (9Z,12Z,15Z)-Octadecatrienoyl-CoA. Linoleoyl-CoA + 2 Ferrocytochrome b5 + Oxygen + 2 H+ <=> (9Z,12Z,15Z)-Octadecatrienoyl-CoA + 2 Ferricytochrome b5 + 2 H2O (R12205, EC 1.14.19.-). Catalysed by bifunctional Delta-12/omega-3 fatty acid desaturase: ACET3X_009506 (96089828).
Malonate => Malonyl-CoA. ATP + Malonate + CoA <=> AMP + Diphosphate + Malonyl-CoA (R12300, EC 6.2.1.76, 6.2.1.-). Catalysed by malonyl-CoA/methylmalonyl-CoA synthetase: ACET3X_005115 (96085437).

Name of this pathway: Fatty acid metabolism - Alternaria dauci
KEGG pathway adac01212
Class: Pathway map

Modules complete in this genome
beta-Oxidation, acyl-CoA synthesis (M00086)
Fatty acid biosynthesis, initiation (M00082)
Fatty acid biosynthesis, elongation (M00083)
